GCA_009680455.1 (dienerlab/2026_strain_course): sulfate activation for sulfonation
Organism: an organism or community that the file does not name
4 reactions and 2 genes.

1. ATP:sulfate adenylyltransferase (rxn00379_c0), EC 2.7.7.4
   ATP + Sulfate ⇌ PPi + APS  (cytosol)
   Genes: WKRD01000008_1_87 and WKRD01000008_1_88

2. ATP:adenylylsulfate 3'-phosphotransferase (rxn00361_c0), EC 2.7.1.25
   ATP + APS → H+ + ADP + 3-phosphoadenylylsulfate  (cytosol)
   Genes: WKRD01000008_1_88

3. ATP:selenate adenylyltransferase (rxn03373_c0), EC 2.7.7.4
   ATP + Selenate → PPi + H+ + Adenylylselenate  (cytosol)
   Genes: WKRD01000008_1_87 and WKRD01000008_1_88

4. ATP:adenylylsulfate 3'-phosphotransferase (rxn03372_c0), EC 2.7.1.25
   ATP + Adenylylselenate → H+ + ADP + 3'-Phosphoadenylylselenate  (cytosol)
   Genes: WKRD01000008_1_88